Organism: Caenorhabditis elegans
Category: Metabolite Pathway / Metabolic

Summary
A triglyceride (TG, triacylglycerol, TAG, or triacylglyceride) is an ester derived from glycerol and three fatty acids. Triglycerides are the main constituents of body fat in humans and other animals, as well as vegetable fat (Wikipedia). De novo biosynthesis of triglycerides is also known as the phosphatidic acid pathway. All membrane-localized enzymes are coloured dark green in the image. First, dihydroxyacetone phosphate (or glycerone phosphate) from glycolysis is used by the cytoplasmic enzyme glycerol-3-phosphate dehydrogenase [NAD(+)] to synthesize sn-glycerol 3-phosphate. Second, the mitochondrial outer membrane enzyme glycerol-3-phosphate acyltransferase esterifies an acyl-group to the sn-1 position of sn-glycerol 3-phosphate to form 1-acyl-sn-glycerol 3-phosphate (lysophosphatidic acid or LPA). The next three steps are localized to the endoplasmic reticulum membrane. The enzyme 1-acyl-sn-glycerol-3-phosphate acyltransferase converts LPA into phosphatidic acid (1,2-diacyl-sn-glycerol 3-phosphate) by esterifying an acyl-group to the sn-2 position of the glycerol backbone. Next, phosphatidate phosphatase catalyzes the conversion of phosphatidic acid into diacylglycerol. Last, the enzyme diacylglycerol O-acyltransferase synthesizes triacylglycerol from diacylglycerol and a fatty acyl-CoA.

Reactions
1. NADH + Dihydroxyacetone phosphate + Hydrogen Ion => NAD + Glycerol 3-phosphate; enzyme: Glycerol-3-phosphate dehydrogenase [NAD(+)], cytoplasmic (gpdh-2)
2. Isoheptadecanoyl-CoA + Glycerol 3-phosphate => Coenzyme A + LPA(i-17:0/0:0); enzyme: Probable glycerol-3-phosphate acyltransferase, mitochondrial (acl-6)
3. Transport: LPA(i-17:0/0:0) [Mitochondrial Outer Membrane] => LPA(i-17:0/0:0) [Endoplasmic Reticulum Membrane]
4. LPA(i-17:0/0:0) + Meadoyl-CoA => Coenzyme A + PA(i-17:0/20:3(5Z,8Z,11Z)); enzyme: Putative 1-acyl-sn-glycerol-3-phosphate acyltransferase acl-1 (acl-1)
5. Water + PA(i-17:0/20:3(5Z,8Z,11Z)) => DG(i-17:0/20:3(5Z,8Z,11Z)/0:0) + Phosphate; enzyme: LiPIN (Mammalian lipodystrophy associated) homolog (lpin-1)
6. Arachidonyl-CoA + DG(i-17:0/20:3(5Z,8Z,11Z)/0:0) => Coenzyme A + TG(i-17:0/20:3(5Z,8Z,11Z)/20:4(5Z,8Z,11Z,14Z)); enzyme: O-acyltransferase (mboa-2)

Linked pathways
Glycolysis via Dihydroxyacetone phosphate

Proteins
Probable glycerol-3-phosphate dehydrogenase 2 (gpdh-2, P34517); O-acyltransferase (mboa-2, Q9NCE1); LiPIN (Mammalian lipodystrophy associated) homolog (lpin-1, Q9XXT5); Putative 1-acyl-sn-glycerol-3-phosphate acyltransferase acl-1 (acl-1, Q93841); Probable glycerol-3-phosphate acyltransferase, mitochondrial (acl-6, Q22949)

Metabolites
Arachidonyl-CoA; Coenzyme A; DG(i-17:0/20:3(5Z,8Z,11Z)/0:0); Dihydroxyacetone phosphate; Glycerol 3-phosphate; Hydrogen Ion; Isoheptadecanoyl-CoA; LPA(i-17:0/0:0); Meadoyl-CoA; NAD; NADH; PA(i-17:0/20:3(5Z,8Z,11Z)); Phosphate; TG(i-17:0/20:3(5Z,8Z,11Z)/20:4(5Z,8Z,11Z,14Z)); Water

References
PMID 8944226, PMID 28978773, PMID 26121959, PMID 7906398, PMID 9851916, PMID 11171173

Pathway: De Novo Triacylglycerol Biosynthesis TG(i-17:0/20:3(5Z,8Z,11Z)/20:4(5Z,8Z,11Z,14Z)) (SMP0086027, PW087046)